Cardiolipin Biosynthesis CL(a-13:0/i-13:0/i-18:0/i-22:0)[rac] (SMP0379732)

Organism: Homo sapiens
Category: Metabolite Pathway / Metabolic

Summary
Cardiolipin (CL) is an important component of the inner mitochondrial membrane where it constitutes about 20% of the total lipid composition. It is essential for the optimal function of numerous enzymes that are involved in mitochondrial energy metabolism (Wikipedia). Cardiolipin biosynthesis occurs mainly in the mitochondria, but there also exists an alternative synthesis route for CDP-diacylglycerol that takes place in the endoplasmic reticulum. This second route may supplement this pathway. All membrane-localized enzymes are coloured dark green in the image. First, dihydroxyacetone phosphate (or glycerone phosphate) from glycolysis is used by the cytosolic enzyme glycerol-3-phosphate dehydrogenase [NAD(+)] to synthesize sn-glycerol 3-phosphate. Second, the mitochondrial outer membrane enzyme glycerol-3-phosphate acyltransferase esterifies an acyl-group to the sn-1 position of sn-glycerol 3-phosphate to form 1-acyl-sn-glycerol 3-phosphate (lysophosphatidic acid or LPA). Third, the enzyme 1-acyl-sn-glycerol-3-phosphate acyltransferase converts LPA into phosphatidic acid (PA or 1,2-diacyl-sn-glycerol 3-phosphate) by esterifying an acyl-group to the sn-2 position of the glycerol backbone. PA is then transferred to the inner mitochondrial membrane to continue cardiolipin synthesis. Fourth, magnesium-dependent phosphatidate cytidylyltransferase catalyzes the conversion of PA into CDP-diacylglycerol. Fifth, CDP-diacylglycerol--glycerol-3-phosphate 3-phosphatidyltransferase synthesizes phosphatidylglycerophosphate (PGP). Sixth, phosphatidylglycerophosphatase and protein-tyrosine phosphatase dephosphorylates PGP to form phosphatidylglycerol (PG). Last, cardiolipin synthase catalyzes the synthesis of cardiolipin by transferring a phosphatidyl group from a second CDP-diacylglycerol to PG. It requires a divalent metal cation cofactor.

Reactions among these elements
1. Dihydroxyacetone phosphate + NADH => Glycerol 3-phosphate + NAD; catalyst: Glycerol-3-phosphate dehydrogenase [NAD(+)], cytoplasmic (GPD1)
2. Anteisotridecanoyl-CoA + Glycerol 3-phosphate => Coenzyme A + LysoPA(a-13:0/0:0); catalyst: Glycerol-3-phosphate acyltransferase (GPAM)
3. LysoPA(a-13:0/0:0) + Isotridecanoyl-CoA => PA(a-13:0/i-13:0) + Coenzyme A; catalyst: 1-Acyl-sn-glycerol-3-phosphate acyltransferase epsilon (AGPAT5)
4. Cytidine triphosphate + PA(a-13:0/i-13:0) => Pyrophosphate + CDP-DG(a-13:0/i-13:0); catalyst: Phosphatidate cytidylyltransferase 2 (CDS2)
5. CDP-DG(a-13:0/i-13:0) + Glycerol 3-phosphate => PGP(a-13:0/i-13:0) + Cytidine monophosphate; catalyst: CDP-diacylglycerol--glycerol-3-phosphate 3-phosphatidyltransferase, mitochondrial (PGS1)

Proteins
Glycerol-3-phosphate dehydrogenase [NAD(+)], cytoplasmic (GPD1, P21695); 1-Acyl-sn-glycerol-3-phosphate acyltransferase epsilon (AGPAT5, Q9NUQ2); Phosphatidate cytidylyltransferase 2 (CDS2, O95674); CDP-diacylglycerol--glycerol-3-phosphate 3-phosphatidyltransferase, mitochondrial (PGS1, Q32NB8); Phosphatidylglycerophosphatase and protein-tyrosine phosphatase 1 (PTPMT1, Q8WUK0); Cardiolipin synthase (CRLS1, Q9UJA2); Glycerol-3-phosphate acyltransferase

Genes in the diagram
GPAM

Metabolites
Anteisotridecanoyl-CoA; CDP-DG(a-13:0/i-13:0); CDP-DG(i-18:0/i-22:0); Coenzyme A; Cytidine monophosphate; Cytidine triphosphate; Dihydroxyacetone phosphate; Glycerol 3-phosphate; Hydrogen Ion; Isotridecanoyl-CoA; LysoPA(a-13:0/0:0); NAD; NADH; PA(a-13:0/i-13:0); PG(16:0/16:0); PGP(a-13:0/i-13:0); Phosphate; Pyrophosphate; Water

References
PMID 16678169, PMID 21173190, PMID 22409430, PMID 16460752, PMID 24549054, PMID 7772607, PMID 14702039, PMID 17974005